Pathway: Biosynthesis of cofactors - Melaminivora suipulveris
KEGG pathway mela01240
Organism: Melaminivora suipulveris (Prokaryotes > Bacteria > Betaproteobacteria > Melaminivora)
The steps and any description are KEGG's general ones. This genome's genes are matched to them by orthology.
Class: Pathway map

Heme biosynthesis, plants and bacteria, glutamate => heme (module M00121, complete in this genome)
(1) L-Glutamate => L-Glutamyl-tRNA(Glu). tRNA(Glu) + L-Glutamate + ATP <=> L-Glutamyl-tRNA(Glu) + Diphosphate + AMP (R05578, EC 6.1.1.17). Catalysed by glutamyl-tRNA synthetase: C6568_15525.
(2) L-Glutamyl-tRNA(Glu) => (S)-4-Amino-5-oxopentanoate. L-Glutamyl-tRNA(Glu) + NADPH + H+ <=> (S)-4-Amino-5-oxopentanoate + tRNA(Glu) + NADP+ (R04109, EC 1.2.1.70). Catalysed by glutamyl-tRNA reductase: C6568_03895.
(3) (S)-4-Amino-5-oxopentanoate => 5-Aminolevulinate. 5-Aminolevulinate <=> (S)-4-Amino-5-oxopentanoate (R02272, EC 5.4.3.8). Catalysed by glutamate-1-semialdehyde 2,1-aminomutase: hemL (C6568_12220).
(4) 5-Aminolevulinate => Porphobilinogen. 2 5-Aminolevulinate <=> Porphobilinogen + 2 H2O (R00036, EC 4.2.1.24). Catalysed by porphobilinogen synthase: C6568_07675.
(5) Porphobilinogen => Hydroxymethylbilane. 4 Porphobilinogen + H2O <=> Hydroxymethylbilane + 4 Ammonia (R00084, EC 2.5.1.61). Catalysed by hydroxymethylbilane synthase: C6568_14150.
(6) Hydroxymethylbilane => Uroporphyrinogen III. Hydroxymethylbilane <=> Uroporphyrinogen III + H2O (R03165, EC 4.2.1.75). Catalysed by uroporphyrinogen-III synthase: C6568_14145.
(7) Uroporphyrinogen III => Coproporphyrinogen III. Uroporphyrinogen III <=> Coproporphyrinogen III + 4 CO2 (R03197, EC 4.1.1.37). Catalysed by uroporphyrinogen decarboxylase: C6568_10855.
(8) Coproporphyrinogen III => Protoporphyrinogen IX. Coproporphyrinogen III + Oxygen <=> Protoporphyrinogen IX + 2 CO2 + 2 H2O (R03220, EC 1.3.3.3). Catalysed by coproporphyrinogen III oxidase: C6568_00285. Alternatively: Coproporphyrinogen III + 2 S-Adenosyl-L-methionine <=> Protoporphyrinogen IX + 2 CO2 + 2 L-Methionine + 2 5'-Deoxyadenosine (R06895, EC 1.3.98.3). Catalysed by oxygen-independent coproporphyrinogen III oxidase: hemN (C6568_00370).
(9) Protoporphyrinogen IX => Protoporphyrin. Protoporphyrinogen IX + 3 Acceptor <=> Protoporphyrin + 3 Reduced acceptor (R12605, EC 1.3.99.-). Catalysed by protoporphyrinogen IX oxidase: C6568_07670.
(10) Protoporphyrin => Heme. Protoporphyrin + Fe2+ <=> Heme + 2 H+ (R00310, EC 4.98.1.1). Catalysed by protoporphyrin/coproporphyrin ferrochelatase: C6568_14865.

Cobalamin biosynthesis, cobyrinate a,c-diamide => cobalamin (module M00122, complete in this genome)
(1) Cob(II)yrinate a,c diamide => Adenosyl cobyrinate a,c diamide. 2 ATP + 2 Cob(II)yrinate a,c diamide + [Reduced NADPH---hemoprotein reductase] <=> 2 Triphosphate + 2 Adenosyl cobyrinate a,c diamide + [Oxidized NADPH---hemoprotein reductase] (R12184, EC 2.5.1.17). Catalysed by cob(I)alamin adenosyltransferase: C6568_09545; cob(I)alamin adenosyltransferase: cobO (C6568_00430).
(2) Adenosyl cobyrinate a,c diamide => Adenosyl cobyrinate hexaamide. Adenosyl cobyrinate a,c diamide + 4 L-Glutamine + 4 ATP + 4 H2O <=> Adenosyl cobyrinate hexaamide + 4 L-Glutamate + 4 Orthophosphate + 4 ADP (R05225, EC 6.3.5.10). Catalysed by adenosylcobyric acid synthase: C6568_00510.
(3) Adenosyl cobyrinate hexaamide => Adenosyl cobinamide. ATP + Adenosyl cobyrinate hexaamide + (R)-1-Aminopropan-2-ol <=> ADP + Orthophosphate + Adenosyl cobinamide (R07302, EC 6.3.1.10). Catalysed by adenosylcobinamide-phosphate synthase: cobD (C6568_00490), C6568_03505.
(4) Adenosyl cobinamide => Adenosyl cobinamide phosphate. Adenosyl cobinamide + ATP <=> Adenosyl cobinamide phosphate + ADP (R05221, EC 2.7.1.156). Catalysed by adenosylcobinamide kinase / adenosylcobinamide-phosphate guanylyltransferase: C6568_00410. Alternatively: Adenosyl cobinamide + GTP <=> Adenosyl cobinamide phosphate + GDP (R06558, EC 2.7.1.156). Catalysed by adenosylcobinamide kinase / adenosylcobinamide-phosphate guanylyltransferase: C6568_00410.
- Alternative to steps 3-4: Adenosyl cobyrinate hexaamide => Adenosyl cobinamide phosphate. Adenosyl cobyrinate hexaamide + D-1-Aminopropan-2-ol O-phosphate + ATP <=> Adenosyl cobinamide phosphate + ADP + Orthophosphate (R06529, EC 6.3.1.10). Catalysed by adenosylcobinamide-phosphate synthase: cobD, C6568_03505.
(5) Adenosyl cobinamide phosphate => Adenosine-GDP-cobinamide. Adenosyl cobinamide phosphate + GTP <=> Adenosine-GDP-cobinamide + Diphosphate (R05222, EC 2.7.7.62). Catalysed by adenosylcobinamide kinase / adenosylcobinamide-phosphate guanylyltransferase: C6568_00410.
(6) New starting compound: Dimethylbenzimidazole => N1-(5-Phospho-alpha-D-ribosyl)-5,6-dimethylbenzimidazole. Nicotinate D-ribonucleotide + Dimethylbenzimidazole <=> Nicotinate + N1-(5-Phospho-alpha-D-ribosyl)-5,6-dimethylbenzimidazole + H+ (R04148, EC 2.4.2.21). Catalysed by nicotinate-nucleotide--dimethylbenzimidazole phosphoribosyltransferase: cobT (C6568_00515).
(7) N1-(5-Phospho-alpha-D-ribosyl)-5,6-dimethylbenzimidazole => alpha-Ribazole. N1-(5-Phospho-alpha-D-ribosyl)-5,6-dimethylbenzimidazole + H2O <=> alpha-Ribazole + Orthophosphate (R04594, EC 3.1.3.73). Catalysed by alpha-ribazole phosphatase: C6568_04935.
(8) Adenosine-GDP-cobinamide + alpha-Ribazole => Cobamide coenzyme. Cobamide coenzyme + GMP <=> Adenosine-GDP-cobinamide + alpha-Ribazole (R05223, EC 2.7.8.26). Catalysed by adenosylcobinamide-GDP ribazoletransferase: C6568_04925.

Tetrahydrofolate biosynthesis, GTP => THF (module M00126, complete in this genome)
(1) GTP => Formamidopyrimidine nucleoside triphosphate. GTP + H2O <=> Formamidopyrimidine nucleoside triphosphate (R00428, EC 3.5.4.16). Catalysed by GTP cyclohydrolase IA: C6568_13080.
(2) Formamidopyrimidine nucleoside triphosphate => 2,5-Diaminopyrimidine nucleoside triphosphate. Formamidopyrimidine nucleoside triphosphate + H2O <=> 2,5-Diaminopyrimidine nucleoside triphosphate + Formate (R05046, EC 3.5.4.16). Catalysed by GTP cyclohydrolase IA: C6568_13080.
(3) 2,5-Diaminopyrimidine nucleoside triphosphate <=> 2,5-Diamino-6-(5'-triphosphoryl-3',4'-trihydroxy-2'-oxopentyl)-amino-4-oxopyrimidine (R05048, EC 3.5.4.16). Catalysed by GTP cyclohydrolase IA: C6568_13080.
(4) 2,5-Diamino-6-(5'-triphosphoryl-3',4'-trihydroxy-2'-oxopentyl)-amino-4-oxopyrimidine => 7,8-Dihydroneopterin 3'-triphosphate. 7,8-Dihydroneopterin 3'-triphosphate + H2O <=> 2,5-Diamino-6-(5'-triphosphoryl-3',4'-trihydroxy-2'-oxopentyl)-amino-4-oxopyrimidine (R04639, EC 3.5.4.16). Catalysed by GTP cyclohydrolase IA: C6568_13080.
(5) 7,8-Dihydroneopterin 3'-triphosphate => Dihydroneopterin phosphate. 7,8-Dihydroneopterin 3'-triphosphate + H2O <=> Dihydroneopterin phosphate + Diphosphate (R04638, EC 3.6.1.67). Catalysed by dihydroneopterin triphosphate diphosphatase: C6568_13065.
(6) Dihydroneopterin phosphate => 7,8-Dihydroneopterin. Reaction R04621. No gene is listed for this step.
- Alternative to steps 5-6: 7,8-Dihydroneopterin 3'-triphosphate => 7,8-Dihydroneopterin. 7,8-Dihydroneopterin 3'-triphosphate + 3 H2O <=> 7,8-Dihydroneopterin + 3 Orthophosphate (R04620, EC 3.1.3.1). Catalysed by alkaline phosphatase D: C6568_02685.
(7) 7,8-Dihydroneopterin => 6-(Hydroxymethyl)-7,8-dihydropterin. 7,8-Dihydroneopterin <=> Glycolaldehyde + 6-(Hydroxymethyl)-7,8-dihydropterin (R03504, EC 4.1.2.25). Catalysed by 7,8-dihydroneopterin aldolase/epimerase/oxygenase: C6568_06175.
(8) 6-(Hydroxymethyl)-7,8-dihydropterin => 6-Hydroxymethyl-7,8-dihydropterin diphosphate. ATP + 6-(Hydroxymethyl)-7,8-dihydropterin <=> AMP + 6-Hydroxymethyl-7,8-dihydropterin diphosphate (R03503, EC 2.7.6.3). Catalysed by 2-amino-4-hydroxy-6-hydroxymethyldihydropteridine diphosphokinase: folK (C6568_14405).
(9) From the product of step 7: 6-(Hydroxymethyl)-7,8-dihydropterin => Dihydropteroate. 6-(Hydroxymethyl)-7,8-dihydropterin + 4-Aminobenzoate <=> Dihydropteroate + H2O (R03066, EC 2.5.1.15). Catalysed by dihydropteroate synthase: folP (C6568_00735).
(10) From the product of step 8: 6-Hydroxymethyl-7,8-dihydropterin diphosphate => Dihydropteroate. 6-Hydroxymethyl-7,8-dihydropterin diphosphate + 4-Aminobenzoate <=> Diphosphate + Dihydropteroate (R03067, EC 2.5.1.15). Catalysed by dihydropteroate synthase: folP.
(11) Dihydropteroate => Dihydrofolate. ATP + Dihydropteroate + L-Glutamate <=> ADP + Orthophosphate + Dihydrofolate (R02237, EC 6.3.2.12, 6.3.2.17). Catalysed by dihydrofolate synthase / folylpolyglutamate synthase: C6568_15500.
(12) Dihydrofolate <=> Tetrahydrofolate. Tetrahydrofolate + NAD+ <=> Dihydrofolate + NADH + H+ (R00936, EC 1.5.1.3). Catalysed by dihydrofolate reductase: C6568_02480. Alternatively: Tetrahydrofolate + NADP+ <=> Dihydrofolate + NADPH + H+ (R00939, EC 1.5.1.3). Catalysed by dihydrofolate reductase: C6568_02480.

Pyrimidine ribonucleotide biosynthesis, UMP => UDP/UTP,CDP/CTP (module M00052, complete in this genome)
(1) UMP <=> UDP. ATP + UMP <=> ADP + UDP (R00158, EC 2.7.4.22). Catalysed by uridylate kinase: C6568_17610.
(2) UDP <=> UTP. ATP + UDP <=> ADP + UTP (R00156, EC 2.7.4.6). Catalysed by nucleoside-diphosphate kinase: C6568_02640.
(3) UTP => CTP. ATP + UTP + Ammonia <=> ADP + Orthophosphate + CTP (R00571, EC 6.3.4.2). Catalysed by CTP synthase: pyrG (C6568_13530). Alternatively: ATP + UTP + L-Glutamine + H2O <=> ADP + Orthophosphate + CTP + L-Glutamate (R00573, EC 6.3.4.2). Catalysed by CTP synthase: pyrG.
(4) CTP <=> CDP. ATP + CDP <=> ADP + CTP (R00570, EC 2.7.4.6). Catalysed by nucleoside-diphosphate kinase: C6568_02640.

Coenzyme A biosynthesis, pantothenate => CoA (module M00120, complete in this genome)
(1) Pantothenate => D-4'-Phosphopantothenate. ATP + Pantothenate <=> ADP + D-4'-Phosphopantothenate (R03018, EC 2.7.1.33). Catalysed by type III pantothenate kinase: C6568_05910.
(2) D-4'-Phosphopantothenate => (R)-4'-Phosphopantothenoyl-L-cysteine. CTP + D-4'-Phosphopantothenate + L-Cysteine <=> CMP + Diphosphate + (R)-4'-Phosphopantothenoyl-L-cysteine (R04231, EC 6.3.2.5). Catalysed by phosphopantothenoylcysteine decarboxylase / phosphopantothenate---cysteine ligase: coaBC (C6568_13535).
(3) (R)-4'-Phosphopantothenoyl-L-cysteine => Pantetheine 4'-phosphate. (R)-4'-Phosphopantothenoyl-L-cysteine <=> Pantetheine 4'-phosphate + CO2 (R03269, EC 4.1.1.36). Catalysed by phosphopantothenoylcysteine decarboxylase / phosphopantothenate---cysteine ligase: coaBC.
(4) Pantetheine 4'-phosphate => Dephospho-CoA. ATP + Pantetheine 4'-phosphate <=> Diphosphate + Dephospho-CoA (R03035, EC 2.7.7.3). Catalysed by pantetheine-phosphate adenylyltransferase: C6568_12600.
(5) Dephospho-CoA => CoA. ATP + Dephospho-CoA <=> ADP + CoA (R00130, EC 2.7.1.24). Catalysed by dephospho-CoA kinase: C6568_04010.

Molybdenum cofactor biosynthesis, GTP => molybdenum cofactor (module M00880, complete in this genome)
(1) GTP => (8S)-3',8-Cyclo-7,8-dihydroguanosine 5'-triphosphate. GTP + S-Adenosyl-L-methionine + Reduced acceptor <=> (8S)-3',8-Cyclo-7,8-dihydroguanosine 5'-triphosphate + 5'-Deoxyadenosine + L-Methionine + Acceptor (R09394, EC 4.1.99.22). Catalysed by GTP 3',8-cyclase: moaA (C6568_01405).
(2) (8S)-3',8-Cyclo-7,8-dihydroguanosine 5'-triphosphate => Precursor Z. (8S)-3',8-Cyclo-7,8-dihydroguanosine 5'-triphosphate + H2O <=> Precursor Z + Diphosphate (R11372, EC 4.6.1.17). Catalysed by cyclic pyranopterin monophosphate synthase: moaC (C6568_10185).
(3) Precursor Z => Molybdopterin. Precursor Z + 2 Thiocarboxy-[sulfur-carrier protein] <=> Molybdopterin + 2 Sulfur-carrier protein (R09395, EC 2.8.1.12). Catalysed by molybdopterin synthase catalytic subunit: C6568_02775.
(4) Molybdopterin => Adenylated molybdopterin. ATP + Molybdopterin <=> Diphosphate + Adenylated molybdopterin (R09726, EC 2.7.7.75). Catalysed by molybdopterin adenylyltransferase: C6568_14675.
(5) Adenylated molybdopterin => Molybdoenzyme molybdenum cofactor. Adenylated molybdopterin + Molybdate <=> Molybdoenzyme molybdenum cofactor + AMP + H2O (R09735, EC 2.10.1.1). Catalysed by molybdopterin molybdotransferase: C6568_02800.

Adenine ribonucleotide biosynthesis, IMP => ADP,ATP (module M00049, complete in this genome)
(1) IMP => N6-(1,2-Dicarboxyethyl)-AMP. GTP + IMP + L-Aspartate <=> GDP + Orthophosphate + N6-(1,2-Dicarboxyethyl)-AMP (R01135, EC 6.3.4.4). Catalysed by adenylosuccinate synthase: C6568_02565.
(2) N6-(1,2-Dicarboxyethyl)-AMP => AMP. N6-(1,2-Dicarboxyethyl)-AMP <=> Fumarate + AMP (R01083, EC 4.3.2.2). Catalysed by adenylosuccinate lyase: C6568_10150.
(3) AMP => ADP. ATP + AMP <=> 2 ADP (R00127, EC 2.7.4.3). Catalysed by adenylate kinase: C6568_01675.
(4) ADP => ATP. ATP + NDP <=> ADP + Nucleoside triphosphate (R00331, EC 2.7.4.6). Catalysed by nucleoside-diphosphate kinase: C6568_02640.

Lipoic acid biosynthesis, plants and bacteria, octanoyl-ACP => dihydrolipoyl-E2/H (module M00881, complete in this genome)
(1) Octanoyl-[acp] => [Lipoyl-carrier protein E2]-N6-octanoyl-L-lysine. Octanoyl-[acp] + Lipoyl-carrier protein E2 <=> [Lipoyl-carrier protein E2]-N6-octanoyl-L-lysine + Acyl-carrier protein (R12427, EC 2.3.1.181). Catalysed by lipoyl(octanoyl) transferase: lipB (C6568_07525).
(2) [Lipoyl-carrier protein E2]-N6-octanoyl-L-lysine => Enzyme N6-(dihydrolipoyl)lysine. [Lipoyl-carrier protein E2]-N6-octanoyl-L-lysine + [Fe-S] cluster scaffold protein carrying a [4Fe-4S]2+ cluster + 2 S-Adenosyl-L-methionine + 2 Reduced [2Fe-2S] ferredoxin + 8 H+ <=> Enzyme N6-(dihydrolipoyl)lysine + [Fe-S] cluster scaffold protein + 2 Hydrogen sulfide + 4 Fe2+ + 2 L-Methionine + 2 5'-Deoxyadenosine + 2 Oxidized [2Fe-2S] ferredoxin (R12423, EC 2.8.1.8). Catalysed by lipoyl synthase: lipA (C6568_07530).
(3) From the substrate of step 1: Octanoyl-[acp] => [Glycine cleavage system H]-N6-octanoyl-L-lysine. Octanoyl-[acp] + Glycine cleavage system H <=> [Glycine cleavage system H]-N6-octanoyl-L-lysine + Acyl-carrier protein (R12428, EC 2.3.1.181). Catalysed by lipoyl(octanoyl) transferase: lipB.
(4) [Glycine cleavage system H]-N6-octanoyl-L-lysine => Dihydrolipoylprotein. [Glycine cleavage system H]-N6-octanoyl-L-lysine + [Fe-S] cluster scaffold protein carrying a [4Fe-4S]2+ cluster + 2 S-Adenosyl-L-methionine + 2 Reduced [2Fe-2S] ferredoxin + 8 H+ <=> Dihydrolipoylprotein + [Fe-S] cluster scaffold protein + 2 Hydrogen sulfide + 4 Fe2+ + 2 L-Methionine + 2 5'-Deoxyadenosine + 2 Oxidized [2Fe-2S] ferredoxin (R12424, EC 2.8.1.8). Catalysed by lipoyl synthase: lipA.

Glutathione biosynthesis, glutamate => glutathione (module M00118, complete in this genome)
(1) L-Glutamate => gamma-L-Glutamyl-L-cysteine. ATP + L-Glutamate + L-Cysteine <=> ADP + Orthophosphate + gamma-L-Glutamyl-L-cysteine (R00894, EC 6.3.2.2). Catalysed by glutamate---cysteine ligase: gshA (C6568_10490), gshA (C6568_15425).
(2) gamma-L-Glutamyl-L-cysteine => Glutathione. ATP + gamma-L-Glutamyl-L-cysteine + Glycine <=> ADP + Orthophosphate + Glutathione (R00497, EC 6.3.2.3). Catalysed by glutathione synthase: C6568_10505.

Pimeloyl-ACP biosynthesis, BioC-BioH pathway, malonyl-ACP => pimeloyl-ACP (module M00572, partly present)
(1) Malonyl-[acyl-carrier protein] => Malonyl-[acp] methyl ester. S-Adenosyl-L-methionine + Malonyl-[acyl-carrier protein] <=> S-Adenosyl-L-homocysteine + Malonyl-[acp] methyl ester (R09543, EC 2.1.1.197). Catalysed by malonyl-CoA O-methyltransferase: C6568_12490.
(2) Malonyl-[acp] methyl ester => 3-Ketoglutaryl-[acp] methyl ester. Malonyl-[acp] methyl ester + Malonyl-[acyl-carrier protein] <=> 3-Ketoglutaryl-[acp] methyl ester + CO2 + Acyl-carrier protein (R10115, EC 2.3.1.179, 2.3.1.41). Catalysed by 3-oxoacyl-[acyl-carrier-protein] synthase I: C6568_06005, C6568_08540; 3-oxoacyl-[acyl-carrier-protein] synthase II: fabF (C6568_03165), C6568_08595.
(3) 3-Ketoglutaryl-[acp] methyl ester => 3-Hydroxyglutaryl-[acp] methyl ester. 3-Ketoglutaryl-[acp] methyl ester + NADPH + H+ <=> 3-Hydroxyglutaryl-[acp] methyl ester + NADP+ (R10116, EC 1.1.1.100). Catalysed by 3-oxoacyl-[acyl-carrier protein] reductase: fabG (C6568_03175), C6568_03705, C6568_06370, C6568_08525.
(4) 3-Hydroxyglutaryl-[acp] methyl ester => Enoylglutaryl-[acp] methyl ester. 3-Hydroxyglutaryl-[acp] methyl ester <=> Enoylglutaryl-[acp] methyl ester + H2O (R10117, EC 4.2.1.59). Catalysed by 3-hydroxyacyl-[acyl-carrier-protein] dehydratase: C6568_08575, fabZ (C6568_17655).
(5) Enoylglutaryl-[acp] methyl ester => Glutaryl-[acp] methyl ester. Enoylglutaryl-[acp] methyl ester + NADPH + H+ <=> Glutaryl-[acp] methyl ester + NADP+ (R10118, EC 1.3.1.10). Catalysed by enoyl-[acyl-carrier protein] reductase I: C6568_00140.
(6) Glutaryl-[acp] methyl ester => 3-Ketopimeloyl-[acp] methyl ester. Glutaryl-[acp] methyl ester + Malonyl-[acyl-carrier protein] <=> 3-Ketopimeloyl-[acp] methyl ester + CO2 + Acyl-carrier protein (R10119, EC 2.3.1.179, 2.3.1.41). Catalysed by 3-oxoacyl-[acyl-carrier-protein] synthase I: C6568_06005, C6568_08540; 3-oxoacyl-[acyl-carrier-protein] synthase II: fabF, C6568_08595.
(7) 3-Ketopimeloyl-[acp] methyl ester => 3-Hydroxypimeloyl-[acp] methyl ester. 3-Ketopimeloyl-[acp] methyl ester + NADPH + H+ <=> 3-Hydroxypimeloyl-[acp] methyl ester + NADP+ (R10120, EC 1.1.1.100). Catalysed by 3-oxoacyl-[acyl-carrier protein] reductase: fabG, C6568_03705, C6568_06370, C6568_08525.
(8) 3-Hydroxypimeloyl-[acp] methyl ester => Enoylpimeloyl-[acp] methyl ester. 3-Hydroxypimeloyl-[acp] methyl ester <=> Enoylpimeloyl-[acp] methyl ester + H2O (R10121, EC 4.2.1.59). Catalysed by 3-hydroxyacyl-[acyl-carrier-protein] dehydratase: C6568_08575, fabZ.
(9) Enoylpimeloyl-[acp] methyl ester => Pimeloyl-[acyl-carrier protein] methyl ester. Enoylpimeloyl-[acp] methyl ester + NADPH + H+ <=> Pimeloyl-[acyl-carrier protein] methyl ester + NADP+ (R10122, EC 1.3.1.10). Catalysed by enoyl-[acyl-carrier protein] reductase I: C6568_00140.
(10) Pimeloyl-[acyl-carrier protein] methyl ester => Pimeloyl-[acyl-carrier protein]. Reaction R09725. No gene is listed for this step.

Riboflavin biosynthesis, plants and bacteria, GTP => riboflavin/FMN/FAD (module M00125, partly present)
(1) GTP => 2,5-Diamino-6-(5-phospho-D-ribosylamino)pyrimidin-4(3H)-one. GTP + 4 H2O <=> Formate + 2,5-Diamino-6-(5-phospho-D-ribosylamino)pyrimidin-4(3H)-one + 2 Orthophosphate (R00425, EC 3.5.4.25). Catalysed by 3,4-dihydroxy 2-butanone 4-phosphate synthase / GTP cyclohydrolase II: ribB (C6568_15405).
(2) 2,5-Diamino-6-(5-phospho-D-ribosylamino)pyrimidin-4(3H)-one => 5-Amino-6-(5'-phosphoribosylamino)uracil. 2,5-Diamino-6-(5-phospho-D-ribosylamino)pyrimidin-4(3H)-one + H2O <=> 5-Amino-6-(5'-phosphoribosylamino)uracil + Ammonia (R03459, EC 3.5.4.26). Catalysed by diaminohydroxyphosphoribosylaminopyrimidine deaminase / 5-amino-6-(5-phosphoribosylamino)uracil reductase: ribD (C6568_02740).
(3) 5-Amino-6-(5'-phosphoribosylamino)uracil => 5-Amino-6-(5'-phospho-D-ribitylamino)uracil. 5-Amino-6-(5'-phospho-D-ribitylamino)uracil + NADP+ <=> 5-Amino-6-(5'-phosphoribosylamino)uracil + NADPH + H+ (R03458, EC 1.1.1.193). Catalysed by diaminohydroxyphosphoribosylaminopyrimidine deaminase / 5-amino-6-(5-phosphoribosylamino)uracil reductase: ribD.
(4) 5-Amino-6-(5'-phospho-D-ribitylamino)uracil => 5-Amino-6-(1-D-ribitylamino)uracil. Reaction R07280. No gene is listed for this step.
(5) New starting compound: D-Ribulose 5-phosphate => L-3,4-Dihydroxybutan-2-one 4-phosphate. D-Ribulose 5-phosphate <=> L-3,4-Dihydroxybutan-2-one 4-phosphate + Formate (R07281, EC 4.1.99.12). Catalysed by 3,4-dihydroxy 2-butanone 4-phosphate synthase / GTP cyclohydrolase II: ribB.
(6) 5-Amino-6-(1-D-ribitylamino)uracil + L-3,4-Dihydroxybutan-2-one 4-phosphate => 6,7-Dimethyl-8-(D-ribityl)lumazine. 5-Amino-6-(1-D-ribitylamino)uracil + L-3,4-Dihydroxybutan-2-one 4-phosphate <=> 6,7-Dimethyl-8-(D-ribityl)lumazine + 2 H2O + Orthophosphate (R04457, EC 2.5.1.78). Catalysed by 6,7-dimethyl-8-ribityllumazine synthase: C6568_15400.
(7) 6,7-Dimethyl-8-(D-ribityl)lumazine => Riboflavin. 2 6,7-Dimethyl-8-(D-ribityl)lumazine <=> Riboflavin + 5-Amino-6-(1-D-ribitylamino)uracil (R00066, EC 2.5.1.9). Catalysed by riboflavin synthase: C6568_09705.
(8) Riboflavin => FMN. ATP + Riboflavin <=> ADP + FMN (R00549, EC 2.7.1.26). Catalysed by riboflavin kinase / FMN adenylyltransferase: C6568_03650.
(9) FMN => FAD. ATP + FMN <=> Diphosphate + FAD (R00161, EC 2.7.7.2). Catalysed by riboflavin kinase / FMN adenylyltransferase: C6568_03650.

De novo pyrimidine biosynthesis, glutamine (+ PRPP) => UMP (module M00051, partly present)
(1) L-Glutamine => Carbamoyl phosphate. 2 ATP + L-Glutamine + HCO3- + H2O <=> 2 ADP + Orthophosphate + L-Glutamate + Carbamoyl phosphate (R00575, EC 6.3.5.5). Catalysed by carbamoyl-phosphate synthase large subunit: carB (C6568_00695); carbamoyl-phosphate synthase small subunit: C6568_00690.
(2) Carbamoyl phosphate => N-Carbamoyl-L-aspartate. Carbamoyl phosphate + L-Aspartate <=> Orthophosphate + N-Carbamoyl-L-aspartate (R01397, EC 2.1.3.2). Catalysed by aspartate carbamoyltransferase catalytic subunit: pyrB (C6568_12275).
(3) N-Carbamoyl-L-aspartate => (S)-Dihydroorotate. (S)-Dihydroorotate + H2O <=> N-Carbamoyl-L-aspartate (R01993, EC 3.5.2.3). Catalysed by dihydroorotase: C6568_11555, C6568_12280.
(4) (S)-Dihydroorotate => Orotate. (S)-Dihydroorotate + Quinone <=> Orotate + Hydroquinone (R01868, EC 1.3.5.2). Catalysed by dihydroorotate dehydrogenase: C6568_17460.
(5) Orotate + 5-Phospho-alpha-D-ribose 1-diphosphate => Orotidine 5'-phosphate. Orotidine 5'-phosphate + Diphosphate <=> Orotate + 5-Phospho-alpha-D-ribose 1-diphosphate (R01870, EC 2.4.2.10). Catalysed by orotate phosphoribosyltransferase: C6568_07820.
(6) Orotidine 5'-phosphate => UMP. Orotidine 5'-phosphate <=> UMP + CO2 (R00965, EC 4.1.1.23). Catalysed by orotidine-5'-phosphate decarboxylase: pyrF (C6568_09625).

Thiamine biosynthesis, prokaryotes, AIR (+ DXP/glycine) => TMP/TPP (module M00895, partly present)
(1) Sulfur-carrier protein => Adenylyl-[sulfur-carrier protein]. Reaction R07459. No gene is listed for this step.
(2) Adenylyl-[sulfur-carrier protein] => Thiocarboxy-[sulfur-carrier protein]. Reaction R07461. No gene is listed for this step.
(3) New starting compound: Glycine => Iminoglycine. Glycine + Oxygen <=> Iminoglycine + Hydrogen peroxide (R07463, EC 1.4.3.19). Catalysed by glycine oxidase: C6568_14710.
(4) 1-Deoxy-D-xylulose 5-phosphate + Iminoglycine + Thiocarboxy-[sulfur-carrier protein] => 2-[(2R,5Z)-2-Carboxy-4-methylthiazol-5(2H)-ylidene]ethyl phosphate. 1-Deoxy-D-xylulose 5-phosphate + Iminoglycine + Thiocarboxy-[sulfur-carrier protein] <=> 2-[(2R,5Z)-2-Carboxy-4-methylthiazol-5(2H)-ylidene]ethyl phosphate + Sulfur-carrier protein + 2 H2O (R10247, EC 2.8.1.10). Catalysed by thiazole synthase: C6568_14700.
(5) 2-[(2R,5Z)-2-Carboxy-4-methylthiazol-5(2H)-ylidene]ethyl phosphate => 2-(2-Carboxy-4-methylthiazol-5-yl)ethyl phosphate. Reaction R09977. No gene is listed for this step.
(6) New starting compound: Aminoimidazole ribotide => 4-Amino-2-methyl-5-(phosphooxymethyl)pyrimidine. Aminoimidazole ribotide + S-Adenosyl-L-methionine <=> 4-Amino-2-methyl-5-(phosphooxymethyl)pyrimidine + 5'-Deoxyadenosine + L-Methionine + Formate + CO (R03472, EC 4.1.99.17). Catalysed by phosphomethylpyrimidine synthase: C6568_11830.
(7) 4-Amino-2-methyl-5-(phosphooxymethyl)pyrimidine => 4-Amino-5-hydroxymethyl-2-methylpyrimidine diphosphate. ATP + 4-Amino-2-methyl-5-(phosphooxymethyl)pyrimidine <=> ADP + 4-Amino-5-hydroxymethyl-2-methylpyrimidine diphosphate (R04509, EC 2.7.4.7). Catalysed by hydroxymethylpyrimidine/phosphomethylpyrimidine kinase: C6568_12225, thiD (C6568_14715).
(8) 4-Amino-5-hydroxymethyl-2-methylpyrimidine diphosphate + 2-(2-Carboxy-4-methylthiazol-5-yl)ethyl phosphate => Thiamin monophosphate. 4-Amino-5-hydroxymethyl-2-methylpyrimidine diphosphate + 2-(2-Carboxy-4-methylthiazol-5-yl)ethyl phosphate <=> Thiamin monophosphate + Diphosphate + CO2 (R10712, EC 2.5.1.3). Catalysed by thiamine-phosphate pyrophosphorylase: C6568_14695.
(9) Thiamin monophosphate => Thiamin diphosphate. ATP + Thiamin monophosphate <=> ADP + Thiamin diphosphate (R00617, EC 2.7.4.16). Catalysed by thiamine-monophosphate kinase: thiL (C6568_07210).

Ubiquinone biosynthesis, prokaryotes, chorismate (+ polyprenyl-PP) => ubiquinol (module M00117, partly present)
(1) Chorismate <=> 4-Hydroxybenzoate. 4-Hydroxybenzoate + Pyruvate <=> Chorismate (R01302, EC 4.1.3.40). Catalysed by chorismate lyase / 3-hydroxybenzoate synthase: C6568_05960.
(2) 4-Hydroxybenzoate + all-trans-Polyprenyl diphosphate => 4-Hydroxy-3-polyprenylbenzoate. all-trans-Polyprenyl diphosphate + 4-Hydroxybenzoate <=> 4-Hydroxy-3-polyprenylbenzoate + Diphosphate (R05000, EC 2.5.1.39). Catalysed by 4-hydroxybenzoate polyprenyltransferase: C6568_07090.
(3) 4-Hydroxy-3-polyprenylbenzoate => 2-Polyprenylphenol. Reaction R04985. No gene is listed for this step.
(4) 2-Polyprenylphenol => 2-Polyprenyl-6-hydroxyphenol. Reaction R08768. No gene is listed for this step.
(5) 2-Polyprenyl-6-hydroxyphenol => 2-Polyprenyl-6-methoxyphenol. 2-Polyprenyl-6-hydroxyphenol + S-Adenosyl-L-methionine <=> 2-Polyprenyl-6-methoxyphenol + S-Adenosyl-L-homocysteine (R08769, EC 2.1.1.222). Catalysed by 2-polyprenyl-6-hydroxyphenyl methylase / 3-demethylubiquinone-9 3-methyltransferase: C6568_01135.
(6) 2-Polyprenyl-6-methoxyphenol => 2-Methoxy-6-all-trans-polyprenyl-1,4-benzoquinol. Reaction R12658. No gene is listed for this step.
(7) 2-Methoxy-6-all-trans-polyprenyl-1,4-benzoquinol => 5-Methoxy-2-methyl-3-(all-trans-polyprenyl)benzene-1,4-diol. S-Adenosyl-L-methionine + 2-Methoxy-6-all-trans-polyprenyl-1,4-benzoquinol <=> S-Adenosyl-L-homocysteine + 5-Methoxy-2-methyl-3-(all-trans-polyprenyl)benzene-1,4-diol (R09737, EC 2.1.1.201). Catalysed by demethylmenaquinone methyltransferase / 2-methoxy-6-polyprenyl-1,4-benzoquinol methylase: C6568_13015.
(8) 5-Methoxy-2-methyl-3-(all-trans-polyprenyl)benzene-1,4-diol => 3-Demethylubiquinol. Reaction R12067. No gene is listed for this step.
(9) 3-Demethylubiquinol => Ubiquinol. S-Adenosyl-L-methionine + 3-Demethylubiquinol <=> S-Adenosyl-L-homocysteine + Ubiquinol (R12657, EC 2.1.1.64). Catalysed by 2-polyprenyl-6-hydroxyphenyl methylase / 3-demethylubiquinone-9 3-methyltransferase: C6568_01135.

Pyridoxal phosphate biosynthesis, erythrose-4P => pyridoxal-P (module M00124, partly present)
(1) D-Erythrose 4-phosphate <=> 4-Phospho-D-erythronate. Reaction R01825. No gene is listed for this step.
(2) 4-Phospho-D-erythronate <=> 2-Oxo-3-hydroxy-4-phosphobutanoate. Reaction R04210. No gene is listed for this step.
(3) 2-Oxo-3-hydroxy-4-phosphobutanoate <=> O-Phospho-4-hydroxy-L-threonine. O-Phospho-4-hydroxy-L-threonine + 2-Oxoglutarate <=> 2-Oxo-3-hydroxy-4-phosphobutanoate + L-Glutamate (R05085, EC 2.6.1.52). Catalysed by phosphoserine aminotransferase: C6568_01150.
(4) O-Phospho-4-hydroxy-L-threonine => 2-Amino-3-oxo-4-phosphonooxybutyrate. O-Phospho-4-hydroxy-L-threonine + NAD+ <=> 2-Amino-3-oxo-4-phosphonooxybutyrate + NADH + H+ (R05681, EC 1.1.1.262). Catalysed by 4-hydroxythreonine-4-phosphate dehydrogenase: pdxA (C6568_04175).
(5) 2-Amino-3-oxo-4-phosphonooxybutyrate => 3-Amino-2-oxopropyl phosphate. 2-Amino-3-oxo-4-phosphonooxybutyrate <=> 3-Amino-2-oxopropyl phosphate + CO2 (R07406, EC 1.1.1.262). Catalysed by 4-hydroxythreonine-4-phosphate dehydrogenase: pdxA.
(6) 3-Amino-2-oxopropyl phosphate => Pyridoxine phosphate. 3-Amino-2-oxopropyl phosphate + 1-Deoxy-D-xylulose 5-phosphate <=> Pyridoxine phosphate + Orthophosphate + 2 H2O (R05838, EC 2.6.99.2). Catalysed by pyridoxine 5-phosphate synthase: C6568_03105.
(7) Pyridoxine phosphate => Pyridoxal phosphate. Pyridoxine phosphate + Oxygen <=> Hydrogen peroxide + Pyridoxal phosphate (R00278, EC 1.4.3.5). Catalysed by pyridoxamine 5'-phosphate oxidase: pdxH (C6568_01035).

C1-unit interconversion, prokaryotes (module M00140, partly present)
(1) Tetrahydrofolate => 5,10-Methylenetetrahydrofolate. 5,10-Methylenetetrahydrofolate + Glycine + H2O <=> Tetrahydrofolate + L-Serine (R00945, EC 2.1.2.1). Catalysed by glycine hydroxymethyltransferase: glyA (C6568_14895).
(2) 5,10-Methylenetetrahydrofolate <=> 5,10-Methenyltetrahydrofolate. 5,10-Methylenetetrahydrofolate + NADP+ <=> 5,10-Methenyltetrahydrofolate + NADPH (R01220, EC 1.5.1.5). Catalysed by methylenetetrahydrofolate dehydrogenase (NADP+) / methenyltetrahydrofolate cyclohydrolase: C6568_17480.
(3) 5,10-Methenyltetrahydrofolate <=> 10-Formyltetrahydrofolate. 5,10-Methenyltetrahydrofolate + H2O <=> 10-Formyltetrahydrofolate + H+ (R01655, EC 3.5.4.9). Catalysed by methylenetetrahydrofolate dehydrogenase (NADP+) / methenyltetrahydrofolate cyclohydrolase: C6568_17480.
(4) 10-Formyltetrahydrofolate => Tetrahydrofolate. Reaction R00943. No gene is listed for this step.

Further reactions
- Uroporphyrinogen III => Precorrin 2. 2 S-Adenosyl-L-methionine + Uroporphyrinogen III <=> 2 S-Adenosyl-L-homocysteine + Precorrin 2 (R03194, EC 2.1.1.107). Catalysed by uroporphyrin-III C-methyltransferase: cobA (C6568_02255); uroporphyrin-III C-methyltransferase: C6568_14140.
- Sirohydrochlorin => Cobalt-sirohydrochlorin. Sirohydrochlorin + Cobalt ion <=> Cobalt-sirohydrochlorin + 2 H+ (R05807, EC 4.99.1.3). Catalysed by sirohydrochlorin cobaltochelatase: C6568_00330.
- Cobyrinate => Cob(II)yrinate a,c diamide. Cobyrinate + 2 L-Glutamine + 2 ATP + 2 H2O <=> Cob(II)yrinate a,c diamide + 2 L-Glutamate + 2 ADP + 2 Orthophosphate (R05815, EC 6.3.5.11). Catalysed by cobyrinic acid a,c-diamide synthase: C6568_00405.
- 1,4-Dihydroxy-2-naphthoyl-CoA => 1,4-Dihydroxy-2-naphthoate. 1,4-Dihydroxy-2-naphthoyl-CoA + H2O <=> 1,4-Dihydroxy-2-naphthoate + CoA (R07262, EC 3.1.2.28). Catalysed by 1,4-dihydroxy-2-naphthoyl-CoA hydrolase: C6568_09540.
- Hydrogenobyrinate => Hydrogenobyrinate a,c diamide. Hydrogenobyrinate + 2 L-Glutamine + 2 ATP + 2 H2O <=> Hydrogenobyrinate a,c diamide + 2 Orthophosphate + 2 L-Glutamate + 2 ADP (R05224, EC 6.3.5.9). Catalysed by cobyrinic acid a,c-diamide synthase: C6568_00405.
- Demethylmenaquinol => Menaquinol. Demethylmenaquinol + S-Adenosyl-L-methionine <=> Menaquinol + S-Adenosyl-L-homocysteine (R09736, EC 2.1.1.163). Catalysed by demethylmenaquinone methyltransferase / 2-methoxy-6-polyprenyl-1,4-benzoquinol methylase: C6568_13015.
- Coproporphyrin III => Fe-coproporphyrin III. Fe-coproporphyrin III + 2 H+ <=> Coproporphyrin III + Fe2+ (R11329, EC 4.99.1.9). Catalysed by protoporphyrin/coproporphyrin ferrochelatase: C6568_14865.
- Deamino-NAD+ => NAD+. ATP + Deamino-NAD+ + L-Glutamine + H2O <=> AMP + Diphosphate + NAD+ + L-Glutamate (R00257, EC 6.3.5.1). Catalysed by NAD+ synthase (glutamine-hydrolysing): C6568_04555.
- D-Glucose 1-phosphate => UDP-glucose. UTP + D-Glucose 1-phosphate <=> Diphosphate + UDP-glucose (R00289, EC 2.7.7.9). Catalysed by UTP--glucose-1-phosphate uridylyltransferase: galU (C6568_14540).
- UDP-glucose => UDP-glucuronate. UDP-glucose + H2O + 2 NAD+ <=> UDP-glucuronate + 2 NADH + 2 H+ (R00286, EC 1.1.1.22). Catalysed by UDPglucose 6-dehydrogenase: C6568_03045.
- L-Valine <=> 3-Methyl-2-oxobutanoic acid. L-Valine + 2-Oxoglutarate <=> 3-Methyl-2-oxobutanoic acid + L-Glutamate (R01214, EC 2.6.1.42). Catalysed by branched-chain amino acid aminotransferase: C6568_07995.
- 3-Aminopropanal => beta-Alanine. 3-Aminopropanal + NAD+ + H2O <=> beta-Alanine + NADH + H+ (R00904, EC 1.2.1.3). Catalysed by aldehyde dehydrogenase (NAD+): C6568_01395.
- Chorismate => 4-Amino-4-deoxychorismate. Chorismate + L-Glutamine <=> 4-Amino-4-deoxychorismate + L-Glutamate (R01716, EC 2.6.1.85). Catalysed by para-aminobenzoate synthetase / 4-amino-4-deoxychorismate lyase: C6568_12680.
- 4-Amino-4-deoxychorismate => 4-Aminobenzoate. 4-Amino-4-deoxychorismate <=> 4-Aminobenzoate + Pyruvate (R05553, EC 4.1.3.38). Catalysed by para-aminobenzoate synthetase / 4-amino-4-deoxychorismate lyase: C6568_12680.
- Phylloquinone => Phylloquinol. Phylloquinone + NADH + H+ <=> Phylloquinol + NAD+ (R03816, EC 1.6.5.2). Catalysed by NAD(P)H dehydrogenase (quinone): C6568_17585.
- Heme => Heme O. Heme + H2O + trans,trans-Farnesyl diphosphate <=> Heme O + Diphosphate (R07411, EC 2.5.1.141). Catalysed by heme o synthase: C6568_12540.
- Heme O => Heme A. Heme O + H2O + 2 Acceptor <=> Heme A + 2 Reduced acceptor (R07412, EC 1.17.99.9). Catalysed by heme a synthase: C6568_12535.
- GTP => 7,8-Dihydroneopterin 3'-triphosphate. GTP + H2O <=> 7,8-Dihydroneopterin 3'-triphosphate + Formate (R00424, EC 3.5.4.16). Catalysed by GTP cyclohydrolase IA: C6568_13080.
- 4-Methyl-5-(2-phosphooxyethyl)thiazole + 4-Amino-5-hydroxymethyl-2-methylpyrimidine diphosphate => Thiamin monophosphate. 4-Amino-5-hydroxymethyl-2-methylpyrimidine diphosphate + 4-Methyl-5-(2-phosphooxyethyl)thiazole <=> Diphosphate + Thiamin monophosphate (R03223, EC 2.5.1.3). Catalysed by thiamine-phosphate pyrophosphorylase: C6568_14695.
- Menaquinone => Menaquinol. Menaquinone + H+ + NADH <=> Menaquinol + NAD+ (R02964, EC 1.6.5.2). Catalysed by NAD(P)H dehydrogenase (quinone): C6568_17585.
- NAD+ => NADP+. ATP + NAD+ <=> ADP + NADP+ (R00104, EC 2.7.1.23). Catalysed by NAD+ kinase: C6568_13205.
- Dihydrofolate <=> Folate. Dihydrofolate + NAD+ <=> Folate + NADH + H+ (R02235, EC 1.5.1.3). Catalysed by dihydrofolate reductase: C6568_02480.
- Folate => Tetrahydrofolate. Tetrahydrofolate + 2 NAD+ <=> Folate + 2 NADH + 2 H+ (R00937, EC 1.5.1.3). Catalysed by dihydrofolate reductase: C6568_02480.
- Tetrahydrofolate <=> THF-L-glutamate. ATP + Tetrahydrofolate + L-Glutamate <=> ADP + Orthophosphate + THF-L-glutamate (R00942, EC 6.3.2.17). Catalysed by dihydrofolate synthase / folylpolyglutamate synthase: C6568_15500.
- Folate => Tetrahydrofolate. Tetrahydrofolate + 2 NADP+ <=> Folate + 2 NADPH + 2 H+ (R00940, EC 1.5.1.3). Catalysed by dihydrofolate reductase: C6568_02480.
- Dihydrofolate <=> Folate. Dihydrofolate + NADP+ <=> Folate + NADPH + H+ (R02236, EC 1.5.1.3). Catalysed by dihydrofolate reductase: C6568_02480.
- 4-Amino-5-hydroxymethyl-2-methylpyrimidine => 4-Amino-2-methyl-5-(phosphooxymethyl)pyrimidine. ATP + 4-Amino-5-hydroxymethyl-2-methylpyrimidine <=> ADP + 4-Amino-2-methyl-5-(phosphooxymethyl)pyrimidine (R03471, EC 2.7.1.49). Catalysed by hydroxymethylpyrimidine/phosphomethylpyrimidine kinase: C6568_12225, thiD.
- Enzyme N6-(dihydrolipoyl)lysine <=> Enzyme N6-(lipoyl)lysine. Enzyme N6-(dihydrolipoyl)lysine + NAD+ <=> Enzyme N6-(lipoyl)lysine + NADH + H+ (R07618, EC 1.8.1.4). Catalysed by dihydrolipoyl dehydrogenase: lpdA (C6568_00205), lpdA (C6568_05965), C6568_17255, lpdA (C6568_17505).
- L-Methionine => S-Adenosyl-L-methionine. Orthophosphate + Diphosphate + S-Adenosyl-L-methionine <=> ATP + L-Methionine + H2O (R00177, EC 2.5.1.6). Catalysed by S-adenosylmethionine synthetase: C6568_04525.
- Nicotinamide => Nicotinate. Nicotinamide + H2O <=> Nicotinate + Ammonia (R01268, EC 3.5.1.19). Catalysed by nicotinamidase/pyrazinamidase: C6568_17115.
- Nicotinate => Nicotinate D-ribonucleotide. Nicotinate D-ribonucleotide + Diphosphate + ADP + Orthophosphate <=> Nicotinate + 5-Phospho-alpha-D-ribose 1-diphosphate + ATP + H2O + H+ (R01724, EC 6.3.4.21). Catalysed by nicotinate phosphoribosyltransferase: pncB (C6568_15595).
- Cob(I)alamin => Cobamide coenzyme. ATP + Cob(I)alamin <=> Triphosphate + Cobamide coenzyme (R01492, EC 2.5.1.17). Catalysed by cob(I)alamin adenosyltransferase: C6568_09545; cob(I)alamin adenosyltransferase: cobO.
- 3-(4-Hydroxyphenyl)pyruvate => Homogentisate. 3-(4-Hydroxyphenyl)pyruvate + Oxygen <=> Homogentisate + CO2 (R02521, EC 1.13.11.27). Catalysed by 4-hydroxyphenylpyruvate dioxygenase: hppD (C6568_06035).
- L-Cysteine => [Enzyme]-S-sulfanylcysteine. [Enzyme]-cysteine + L-Cysteine <=> [Enzyme]-S-sulfanylcysteine + L-Alanine (R07460, EC 2.8.1.7). Catalysed by cysteine desulfurase: C6568_17290.
- 7,8-Dihydrobiopterin => Tetrahydrobiopterin. Tetrahydrobiopterin + NADP+ <=> 7,8-Dihydrobiopterin + NADPH + H+ (R11765, EC 1.5.1.3). Catalysed by dihydrofolate reductase: C6568_02480.
- THF-polyglutamate <=> THF-polyglutamate. ATP + THF-polyglutamate(n) + L-Glutamate <=> ADP + Orthophosphate + THF-polyglutamate(n+1) (R04241, EC 6.3.2.17). Catalysed by dihydrofolate synthase / folylpolyglutamate synthase: C6568_15500.

Modules complete in this genome
- Tetrahydrofolate biosynthesis, GTP => THF (M00126)
- Adenine ribonucleotide biosynthesis, IMP => ADP,ATP (M00049)
- Pyrimidine ribonucleotide biosynthesis, UMP => UDP/UTP,CDP/CTP (M00052)
- Glutathione biosynthesis, glutamate => glutathione (M00118)
- Coenzyme A biosynthesis, pantothenate => CoA (M00120)
- Heme biosynthesis, plants and bacteria, glutamate => heme (M00121)
- Cobalamin biosynthesis, cobyrinate a,c-diamide => cobalamin (M00122)
- Lipoic acid biosynthesis, plants and bacteria, octanoyl-ACP => dihydrolipoyl-E2/H (M00881)
- Molybdenum cofactor biosynthesis, GTP => molybdenum cofactor (M00880)
